One subsystem of EMBL GEMs Corynebacterium variabile NRRL B 4201, a genome-scale metabolic model of Corynebacterium variabile NRRL B 4201: 112 reactions and 62 genes.
The model file names no subsystems; reactions are grouped by the subsystem or pathway that their identifiers have in BiGG, VMH, KEGG or MetaCyc, so a group may be only a fragment of its pathway.

1. 2',3'-cyclic-nucleotide phosphodiesterase (UMP) (periplasm), EC 3.1.4.16
   2',3'-Cyclic UMP + H2O -> 3'-UMP + H+  (periplasm)
   Genes: WP_030202903.1

2. 3'-nucleotidase (UMP) (periplasm), EC 3.1.3.6
   3'-UMP + H2O -> Phosphate + Uridine  (periplasm)
   Genes: WP_030202903.1

3. 2',3'-cyclic-nucleotide phosphodiesterase (CMP) (periplasm), EC 3.1.4.16
   2',3'-Cyclic CMP + H2O -> 3'-cmp + H+  (periplasm)
   Genes: WP_030202903.1

4. 3'-nucleotidase (CMP) (periplasm), EC 3.1.3.6
   3'-cmp + H2O -> Cytidine + Phosphate  (periplasm)
   Genes: WP_030202903.1

5. 2',3'-cyclic-nucleotide phosphodiesterase (AMP) (periplasm), EC 3.1.4.16
   2',3'-Cyclic AMP + H2O -> 3'-AMP + H+  (periplasm)
   Genes: WP_030202903.1

6. 3'-nucleotidase (AMP) (periplasm), EC 3.1.3.6
   3'-AMP + H2O -> Adenosine + Phosphate  (periplasm)
   Genes: WP_030202903.1

7. 2',3'-cyclic-nucleotide phosphodiesterase (GMP) (periplasm), EC 3.1.4.16
   2',3'-Cyclic GMP + H2O -> 3'-GMP + H+  (periplasm)
   Genes: WP_030202903.1

8. 3'-nucleotidase (GMP) (periplasm), EC 3.1.3.6
   3'-GMP + H2O -> Guanosine + Phosphate  (periplasm)
   Genes: WP_030202903.1

9. Adenylate kinase, EC 2.7.4.3
   AMP + ATP <-> 2 ADP  (cytosol)
   Genes: WP_030194253.1

10. Adentylate kinase (GTP), EC 2.7.4.4
   AMP + GTP <-> ADP + GDP  (cytosol)
   Genes: WP_030194253.1

11. Adenylate cyclase, EC 4.6.1.1
   ATP -> CAMP + Diphosphate  (cytosol)
   Genes: WP_030197465.1

12. 3',5'-cyclic-nucleotide phosphodiesterase, EC 3.1.4.53
   CAMP + H2O -> AMP + H+  (cytosol)
   Genes: WP_030197637.1

13. ADPribose diphosphatase, EC 3.6.1.13
   ADPribose + H2O -> AMP + 2 H+ + Alpha-D-Ribose 5-phosphate  (cytosol)
   Genes: WP_030197670.1 or WP_030199507.1 or WP_030201725.1 or WP_030202169.1 or WP_043416069.1 or WP_052358726.1

14. ATP amine hydrolysis (spontaneous), EC 3.5.4.18
   ATP + H+ + H2O -> ITP + Ammonium  (cytosol)
   Genes: none (spontaneous)

15. Adentylate kinase (ITP)
   AMP + ITP <-> ADP + IDP  (cytosol)
   Genes: WP_030194253.1

16. Nucleoside-triphosphatase (ITP), EC 3.6.1.5
   H2O + ITP -> H+ + IDP + Phosphate  (cytosol)
   Genes: WP_030194679.1

17. Nucleoside triphosphate pyrophosphorylase (itp), EC 3.6.1.8
   H2O + ITP -> H+ + IMP + Diphosphate  (cytosol)
   Genes: WP_030196403.1 or WP_030202827.1

18. Cytosine deaminase, EC 3.5.4.1
   Cytosine + H+ + H2O -> Ammonium + Uracil  (cytosol)
   Genes: WP_030200994.1

19. Uracil phosphoribosyltransferase, EC 2.4.2.9
   5-Phospho-alpha-D-ribose 1-diphosphate + Uracil -> Diphosphate + UMP  (cytosol)
   Genes: WP_030200991.1 or WP_081920617.1

20. 5'-nucleotidase (UMP), EC 3.1.3.5
   H2O + UMP -> Phosphate + Uridine  (cytosol)
   Genes: WP_030146713.1 or WP_030202903.1

21. Uridine kinase  ATPUridine, EC 2.7.1.48
   ATP + Uridine -> ADP + H+ + UMP  (cytosol)
   Genes: WP_030203577.1

22. UMP kinase, EC 2.7.4.4
   ATP + UMP <-> ADP + UDP  (cytosol)
   Genes: WP_030146137.1 or WP_030146638.1

23. Uridine kinase (GTP:Uridine), EC 2.7.1.48
   GTP + Uridine -> GDP + H+ + UMP  (cytosol)
   Genes: WP_030203577.1

24. Cytidylate kinase (CMP), EC 2.7.4.25
   ATP + CMP <-> ADP + CDP  (cytosol)
   Genes: WP_030146137.1

25. Nucleoside-diphosphate kinase (ATP:CDP), EC 2.7.4.6
   ATP + CDP <-> ADP + CTP  (cytosol)
   Genes: WP_030146561.1

26. Nucleoside-triphosphatase (CTP), EC 3.6.1.5
   CTP + H2O -> CDP + H+ + Phosphate  (cytosol)
   Genes: WP_030194679.1

27. Ribonucleoside-diphosphate reductase (CDP), EC 1.17.4.1
   CDP + Reduced thioredoxin -> DCDP + H2O + Oxidized thioredoxin  (cytosol)
   Genes: WP_030200158.1 or WP_030202930.1

28. Cytidylate kinase (dCMP), EC 2.7.4.25
   ATP + DCMP <-> ADP + DCDP  (cytosol)
   Genes: WP_030146137.1

29. Nucleoside-diphosphate kinase (ATP:dCDP), EC 2.7.4.6
   ATP + DCDP <-> ADP + DCTP  (cytosol)
   Genes: WP_030146561.1

30. DCTP deaminase, EC 3.5.4.13
   DCTP + H+ + H2O -> DUTP + Ammonium  (cytosol)
   Genes: WP_030200807.1

31. DUTP diphosphatase, EC 3.6.1.23
   DUTP + H2O -> DUMP + H+ + Diphosphate  (cytosol)
   Genes: WP_030146250.1 or WP_030194610.1

32. 5'-nucleotidase (dUMP), EC 3.1.3.89
   DUMP + H2O -> Deoxyuridine + Phosphate  (cytosol)
   Genes: WP_030146713.1 or WP_030202903.1

33. Deoxyuridine kinase (ATP:Deoxyuridine), EC 2.7.1.21
   ATP + Deoxyuridine -> ADP + DUMP + H+  (cytosol)
   Genes: WP_030146257.1 or WP_030202390.1

34. Thymidylate synthase, EC 2.1.1.45
   DUMP + 5,10-Methylenetetrahydrofolate -> 7,8-Dihydrofolate + DTMP  (cytosol)
   Genes: WP_030146537.1 or WP_030198540.1

35. DTMP kinase, EC 2.7.4.9
   ATP + DTMP <-> ADP + DTDP  (cytosol)
   Genes: WP_052358401.1

36. Nucleoside-diphosphate kinase (ATP:dTDP), EC 2.7.4.6
   ATP + DTDP <-> ADP + DTTP  (cytosol)
   Genes: WP_030146561.1

37. Nucleoside triphosphate pyrophosphorylase (dttp), EC 3.6.1.19
   DTTP + H2O -> DTMP + H+ + Diphosphate  (cytosol)
   Genes: WP_030194610.1 or WP_030196403.1

38. 5'-nucleotidase (dTMP), EC 3.1.3.89
   DTMP + H2O -> Phosphate + Thymidine  (cytosol)
   Genes: WP_030146713.1 or WP_030202903.1

39. Thymidine kinase (ATP:thymidine), EC 2.7.1.21
   ATP + Thymidine -> ADP + DTMP + H+  (cytosol)
   Genes: WP_030146257.1 or WP_030202390.1

40. Thymidine phosphorylase, EC 2.4.2.4
   Phosphate + Thymidine <-> 2-Deoxy-D-ribose 1-phosphate + Thymine  (cytosol)
   Genes: WP_030203228.1

41. Purine-nucleoside phosphorylase (Deoxyadenosine), EC 2.4.2.1
   Deoxyadenosine + Phosphate <-> 2-Deoxy-D-ribose 1-phosphate + Adenine  (cytosol)
   Genes: WP_030203192.1

42. Purine-nucleoside phosphorylase (Deoxyguanosine), EC 2.4.2.4
   Deoxyguanosine + Phosphate <-> 2-Deoxy-D-ribose 1-phosphate + Guanine  (cytosol)
   Genes: WP_030203192.1

43. Purine-nucleoside phosphorylase (Deoxyinosine), EC 2.4.2.4
   Deoxyinosine + Phosphate <-> 2-Deoxy-D-ribose 1-phosphate + Hypoxanthine  (cytosol)
   Genes: WP_030203192.1

44. Hypoxanthine dehydrogenase, EC 1.17.1.4
   H2O + Hypoxanthine + NAD+ -> H+ + NADH + Xanthine  (cytosol)
   Genes: WP_043417508.1 or WP_052358493.1 or (WP_030199350.1 and WP_030199353.1)

45. Purine-nucleoside phosphorylase (Xanthosine), EC 2.4.2.1
   Phosphate + Xanthosine <-> Alpha-D-Ribose 1-phosphate + Xanthine  (cytosol)
   Genes: WP_030203192.1

46. Purine-nucleoside phosphorylase (Adenosine), EC 2.4.2.1
   Adenosine + Phosphate <-> Adenine + Alpha-D-Ribose 1-phosphate  (cytosol)
   Genes: WP_030203192.1

47. Adenine phosphoribosyltransferase, EC 2.4.2.8
   Adenine + 5-Phospho-alpha-D-ribose 1-diphosphate -> AMP + Diphosphate  (cytosol)
   Genes: WP_043415551.1

48. Purine-nucleoside phosphorylase (Guanosine), EC 2.4.2.15
   Guanosine + Phosphate <-> Guanine + Alpha-D-Ribose 1-phosphate  (cytosol)
   Genes: WP_030203192.1

49. Guanine deaminase, EC 3.5.4.3
   Guanine + H+ + H2O -> Ammonium + Xanthine  (cytosol)
   Genes: WP_030195745.1 or WP_030199360.1

50. Xanthine dehydrogenase, EC 1.17.1.4
   H2O + NAD+ + Xanthine -> H+ + NADH + Urate  (cytosol)
   Genes: WP_030146591.1 or WP_043417508.1 or WP_052358493.1 or (WP_030199350.1 and WP_030199353.1)

51. Xanthine phosphoribosyltransferase, EC 2.4.2.8
   5-Phospho-alpha-D-ribose 1-diphosphate + Xanthine -> Diphosphate + Xanthosine 5'-phosphate  (cytosol)
   Genes: WP_030201546.1

52. 5'-nucleotidase (XMP), EC 3.1.3.5
   H2O + Xanthosine 5'-phosphate -> Phosphate + Xanthosine  (cytosol)
   Genes: WP_030202903.1

53. Guanine phosphoribosyltransferase, EC 2.4.2.8
   Guanine + 5-Phospho-alpha-D-ribose 1-diphosphate -> GMP + Diphosphate  (cytosol)
   Genes: WP_030201546.1 or WP_043415551.1

54. Guanylate kinase (GMP:ATP), EC 2.7.4.8
   ATP + GMP <-> ADP + GDP  (cytosol)
   Genes: WP_030201884.1

55. 5'-nucleotidase (GMP), EC 3.1.3.5
   GMP + H2O -> Guanosine + Phosphate  (cytosol)
   Genes: WP_030202903.1

56. Purine-nucleoside phosphorylase (Inosine), EC 2.4.2.15
   Inosine + Phosphate <-> Hypoxanthine + Alpha-D-Ribose 1-phosphate  (cytosol)
   Genes: WP_030203192.1

57. Hypoxanthine phosphoribosyltransferase (Hypoxanthine), EC 2.4.2.8
   Hypoxanthine + 5-Phospho-alpha-D-ribose 1-diphosphate -> IMP + Diphosphate  (cytosol)
   Genes: WP_030195553.1 or WP_030201546.1

58. Nucleoside-diphosphate kinase (ATP:dUDP), EC 2.7.4.6
   ATP + DUDP <-> ADP + DUTP  (cytosol)
   Genes: WP_030146561.1

59. Nucleoside triphosphate pyrophosphorylase (dctp), EC 3.6.1.65
   DCTP + H2O -> DCMP + H+ + Diphosphate  (cytosol)
   Genes: WP_030194610.1 or WP_030196403.1 or WP_030202744.1 or WP_043416069.1

60. 5'-nucleotidase (dCMP), EC 3.1.3.89
   DCMP + H2O -> Deoxycytidine + Phosphate  (cytosol)
   Genes: WP_030202903.1

61. Deoxycytidine deaminase, EC 3.5.4.5
   Deoxycytidine + H+ + H2O -> Deoxyuridine + Ammonium  (cytosol)

62. Nucleoside triphosphate pyrophosphorylase (ctp), EC 3.6.1.8
   CTP + H2O -> CMP + H+ + Diphosphate  (cytosol)
   Genes: WP_030196403.1 or WP_030202744.1 or WP_043416069.1

63. Ribonucleoside triphosphate reductase  CTP, EC 1.17.4.2
   CTP + Reduced thioredoxin -> DCTP + H2O + Oxidized thioredoxin  (cytosol)
   Genes: WP_030197164.1

64. Diguanylate cyclase
   2 GTP -> 2 Diphosphate + Cyclic diguanosine monophosphate  (cytosol)
   Genes: WP_030194758.1 or WP_030202175.1 or WP_030203532.1 or WP_081920267.1 or WP_081920313.1

65. GTP diphosphohydrolase, EC 3.6.1.5
   GTP + 2 H2O -> GMP + 2 H+ + 2 Phosphate  (cytosol)
   Genes: WP_030146150.1

66. GTP amine hydrolysis (spontaneous)
   GTP + H+ + H2O -> Ammonium + XTP  (cytosol)
   Genes: none (spontaneous)

67. Nucleoside triphosphate pyrophosphorylase (xtp), EC 3.6.1.66
   H2O + XTP -> H+ + Diphosphate + Xanthosine 5'-phosphate  (cytosol)
   Genes: WP_030202827.1

68. Guanylate cyclase, EC 4.6.1.2
   GTP -> 3',5'-Cyclic GMP + Diphosphate  (cytosol)
   Genes: WP_030197465.1

69. 3',5'-cyclic-nucleotide phosphodiesterase, EC 3.1.4.35
   3',5'-Cyclic GMP + H2O -> GMP + H+  (cytosol)
   Genes: WP_030197637.1

70. Linear diguanylate phosphodiesterase
   H2O + 5-Phosphoguanylyl(3->5)guanosine -> 2 GMP + H+  (cytosol)

71. Nucleoside-diphosphate kinase (ATP:GDP), EC 2.7.4.6
   ATP + GDP <-> ADP + GTP  (cytosol)
   Genes: WP_030146561.1

72. Nucleoside-diphosphate kinase (ATP:UDP), EC 2.7.4.6
   ATP + UDP <-> ADP + UTP  (cytosol)
   Genes: WP_030146561.1

73. Nucleoside triphosphate pyrophosphorylase (utp), EC 3.6.1.8
   H2O + UTP -> H+ + Diphosphate + UMP  (cytosol)
   Genes: WP_030196403.1

74. Ribonucleoside triphosphate reductase  UTP, EC 1.17.4.2
   Reduced thioredoxin + UTP -> DUTP + H2O + Oxidized thioredoxin  (cytosol)
   Genes: WP_030197164.1

75. Nicotinate-nucleotide adenylyltransferase, EC 2.7.7.18
   ATP + H+ + Nicotinate D-ribonucleotide <-> Deamino-NAD+ + Diphosphate  (cytosol)
   Genes: WP_081920558.1

76. 5'-nucleotidase (XMP), EC 3.1.3.5
   H2O + Xanthosine 5'-phosphate -> Phosphate + Xanthosine  (periplasm)
   Genes: WP_030199621.1

77. 5'-nucleotidase (IMP), EC 3.1.3.5
   H2O + IMP -> Inosine + Phosphate  (periplasm)
   Genes: WP_030199621.1

78. 5'-nucleotidase (UMP), EC 3.1.3.5
   H2O + UMP -> Phosphate + Uridine  (periplasm)
   Genes: WP_030199621.1

79. 5'-nucleotidase (dCMP), EC 3.1.3.89
   DCMP + H2O -> Deoxycytidine + Phosphate  (periplasm)
   Genes: WP_030199621.1

80. 5'-nucleotidase (CMP), EC 3.1.3.91
   CMP + H2O -> Cytidine + Phosphate  (cytosol)
   Genes: WP_030202903.1

81. Cytidine deaminase, EC 3.5.4.5
   Cytidine + H+ + H2O -> Ammonium + Uridine  (cytosol)
   Genes: WP_081920666.1

82. ATP:cytidine 5'-phosphotransferase, EC 2.7.1.48
   ATP + Cytidine -> ADP + CMP + H+  (cytosol)
   Genes: WP_030203577.1

83. Cytidine kinase (GTP), EC 2.7.1.48
   Cytidine + GTP -> CMP + GDP + H+  (cytosol)
   Genes: WP_030203577.1

84. 5'-nucleotidase (CMP), EC 3.1.3.91
   CMP + H2O -> Cytidine + Phosphate  (periplasm)
   Genes: WP_030199621.1

85. 5'-nucleotidase (dTMP), EC 3.1.3.89
   DTMP + H2O -> Phosphate + Thymidine  (periplasm)
   Genes: WP_030199621.1

86. 5'-nucleotidase (dAMP), EC 3.1.3.89
   DAMP + H2O -> Deoxyadenosine + Phosphate  (periplasm)
   Genes: WP_030199621.1

87. 5'-nucleotidase (AMP), EC 3.1.3.5
   AMP + H2O -> Adenosine + Phosphate  (cytosol)
   Genes: WP_030202903.1

88. Adenosine deaminase, EC 3.5.4.4
   Adenosine + H+ + H2O -> Inosine + Ammonium  (cytosol)
   Genes: WP_030194085.1 or WP_030203212.1

89. Inosine hydrolase, EC 3.2.2.8
   H2O + Inosine -> Hypoxanthine + D-Ribose  (cytosol)

90. Adenosine kinase, EC 2.7.1.74
   Adenosine + ATP -> ADP + AMP + H+  (cytosol)
   Genes: WP_030146315.1

91. 5'-nucleotidase (AMP), EC 3.1.3.5
   AMP + H2O -> Adenosine + Phosphate  (periplasm)
   Genes: WP_030199621.1

92. 5'-nucleotidase (dGMP), EC 3.1.3.89
   DGMP + H2O -> Deoxyguanosine + Phosphate  (periplasm)
   Genes: WP_030199621.1

93. 5'-nucleotidase (GMP), EC 3.1.3.5
   GMP + H2O -> Guanosine + Phosphate  (periplasm)
   Genes: WP_030199621.1

94. Nucleoside-triphosphatase (GTP), EC 3.6.5.6
   GTP + H2O -> GDP + H+ + Phosphate  (cytosol)
   Genes: WP_030194679.1

95. Nucleoside triphosphate pyrophosphorylase (gtp), EC 3.6.1.8
   GTP + H2O -> GMP + H+ + Diphosphate  (cytosol)
   Genes: WP_030196403.1 or WP_030196782.1 or WP_052358726.1

96. Nucleoside triphosphate pyrophosphorylase (atp), EC 3.6.1.8
   ATP + H2O -> AMP + H+ + Diphosphate  (cytosol)
   Genes: WP_030196403.1

97. Nucleoside triphosphate tripolyhydrolase
   GTP + H2O -> Guanosine + Inorganic triphosphate  (cytosol)
   Genes: WP_030146455.1

98. Ribonucleoside-diphosphate reductase (ADP), EC 1.17.4.1
   ADP + Reduced thioredoxin -> DADP + H2O + Oxidized thioredoxin  (cytosol)
   Genes: WP_030200158.1 or WP_030202930.1

99. Deoxyadenylate kinase, EC 2.7.4.3
   ATP + DAMP <-> ADP + DADP  (cytosol)
   Genes: WP_030197674.1

100. Nucleoside-diphosphate kinase (ATP:dADP), EC 2.7.4.6
   ATP + DADP <-> ADP + DATP  (cytosol)
   Genes: WP_030146561.1

101. Nucleoside triphosphate pyrophosphorylase (datp), EC 3.6.1.19
   DATP + H2O -> DAMP + H+ + Diphosphate  (cytosol)
   Genes: WP_030195880.1 or WP_030196403.1

102. 5'-nucleotidase (dAMP), EC 3.1.3.89
   DAMP + H2O -> Deoxyadenosine + Phosphate  (cytosol)
   Genes: WP_030202903.1

103. Deoxyadenosine deaminase, EC 3.5.4.4
   Deoxyadenosine + H+ + H2O -> Deoxyinosine + Ammonium  (cytosol)
   Genes: WP_030194085.1

104. Ribonucleoside-diphosphate reductase (GDP), EC 1.17.4.1
   GDP + Reduced thioredoxin -> DGDP + H2O + Oxidized thioredoxin  (cytosol)
   Genes: WP_030200158.1 or WP_030202930.1

105. Deoxyguanylate kinase (dGMP:ATP), EC 2.7.4.8
   ATP + DGMP <-> ADP + DGDP  (cytosol)
   Genes: WP_030201884.1

106. Nucleoside-diphosphate kinase (ATP:dGDP), EC 2.7.4.6
   ATP + DGDP <-> ADP + DGTP  (cytosol)
   Genes: WP_030146561.1

107. Nucleoside triphosphate pyrophosphorylase (dgtp), EC 3.6.1.19
   DGTP + H2O -> DGMP + H+ + Diphosphate  (cytosol)
   Genes: WP_030196403.1 or WP_030196782.1 or WP_052358726.1

108. 5'-nucleotidase (dGMP), EC 3.1.3.89
   DGMP + H2O -> Deoxyguanosine + Phosphate  (cytosol)
   Genes: WP_030202903.1

109. Nucleoside triphosphate tripolyhydrolase, EC 3.1.5.1
   DGTP + H2O -> Deoxyguanosine + Inorganic triphosphate  (cytosol)
   Genes: WP_030146455.1

110. Ribonucleoside-diphosphate reductase (UDP), EC 1.17.4.1
   Reduced thioredoxin + UDP -> DUDP + H2O + Oxidized thioredoxin  (cytosol)
   Genes: WP_030200158.1 or WP_030202930.1

111. Ribonucleoside triphosphate reductase  ATP, EC 1.17.4.2
   ATP + Reduced thioredoxin -> DATP + H2O + Oxidized thioredoxin  (cytosol)
   Genes: WP_030197164.1

112. Ribonucleoside triphosphate reductase  GTP, EC 1.17.4.2
   GTP + Reduced thioredoxin -> DGTP + H2O + Oxidized thioredoxin  (cytosol)
   Genes: WP_030197164.1

Genes: WP_030202903.1, WP_030194085.1, WP_030203212.1, WP_030194253.1, WP_030197465.1, WP_030146315.1, WP_030197670.1, WP_030199507.1, WP_030201725.1, WP_030202169.1, WP_043416069.1, WP_052358726.1, WP_043415551.1, WP_030200994.1, WP_081920666.1, WP_030203577.1, WP_030146137.1, WP_030197674.1, WP_030200807.1, WP_030201884.1, WP_030194758.1, WP_030202175.1, WP_030203532.1, WP_081920267.1, WP_081920313.1, WP_052358401.1, WP_030146257.1, WP_030202390.1, WP_030146250.1, WP_030194610.1, WP_030146150.1, WP_030195745.1, WP_030199360.1, WP_030201546.1, WP_043417508.1, WP_052358493.1, WP_030199350.1, WP_030199353.1, WP_030195553.1, WP_030146561.1, WP_081920558.1, WP_030146713.1, WP_030199621.1, WP_030194679.1, WP_030196403.1, WP_030196782.1, WP_030202827.1, WP_030202744.1, WP_030195880.1, WP_030146455.1, WP_030197637.1, WP_030203192.1, WP_030200158.1, WP_030202930.1, WP_030197164.1, WP_030203228.1, WP_030146537.1, WP_030198540.1, WP_030146638.1, WP_030200991.1, WP_081920617.1, WP_030146591.1

Subsystem: Nucleotide Salvage Pathway